One subsystem of Path2Models BMID000000141368, a genome-scale metabolic model of Pelodictyon phaeoclathratiforme (strain DSM 5477 / BU-1): 25 reactions and 48 genes.
The model assigns no subsystems; reactions are grouped by the KEGG pathway of their KEGG reaction, so a group may be only a fragment of its pathway. Arrows are two-way because the pipeline did not curate directions.

1. Succinate:CoA ligase (ADP-forming), EC 6.2.1.4, 6.2.1.5
   ADP + phosphate + succinyl-CoA(5-) ⇌ CoA + succinate(2-) + ATP  (intracellular)
   Genes: Ppha_0435 or Ppha_0776
   KEGG R00405

2. Succinate:(acceptor) oxidoreductase, EC 1.3.5.1, 1.3.99.1
   H(+) + succinate(2-) + FAD ⇌ H(+) + FADH2 + fumarate(2-)  (intracellular)
   Genes: Ppha_2716 or Ppha_2717 or Ppha_2851 or Ppha_2852 or Ppha_2853
   KEGG R00408

3. (S)-malate hydro-lyase (fumarate-forming), EC 4.2.1.2
   H2O + fumarate(2-) ⇌ (S)-malate  (intracellular)
   Genes: Ppha_1569 or MetaCyc_GHBF_1598_MONOMER
   KEGG R01082

4. (S)-malate:NAD+ oxidoreductase, EC 1.1.1.299, 1.1.1.37, 1.1.1.38
   H(+) + NADH(2-) + oxaloacetate ⇌ NAD(+) + (S)-malate  (intracellular)
   Genes: Ppha_1029 or MetaCyc_GHBF_1826_MONOMER
   KEGG R00342

5. succinyl-CoA:malate CoA-transferase, EC 2.8.3.-
   succinyl-CoA(5-) + (S)-malate ⇌ (S)-malyl-CoA + succinate(2-)  (intracellular)
   Genes: Ppha_0435 or Ppha_0776
   KEGG R00406

6. 5-methyltetrahydrofolate:NAD+ oxidoreductase, EC 1.5.1.20
   H(+) + NADH(2-) + (6R)-5,10-methylenetetrahydrofolate ⇌ 5-methyltetrahydrofolate(2-) + NAD(+)  (intracellular)
   Genes: Ppha_1647 or MetaCyc_GHBF_1678_MONOMER
   KEGG R07168

7. isocitrate hydro-lyase (cis-aconitate-forming), EC 4.2.1.3
   H2O + cis-aconitate(3-) ⇌ isocitrate(3-)  (intracellular)
   Genes: Ppha_0851
   KEGG R01900

8. Isocitrate:NADP+ oxidoreductase (decarboxylating), EC 1.1.1.42
   CO(2) + 2-oxoglutarate + NADPH ⇌ NADP(+) + isocitrate(3-)  (intracellular)
   Genes: Ppha_2213
   KEGG R00267

9. 5,10-methylenetetrahydrofolate:NADP+ oxidoreductase, EC 1.5.1.5
   (6R)-5,10-methylenetetrahydrofolate + NADP(+) ⇌ (6R)-5,10-methenyltetrahydrofolate + NADPH  (intracellular)
   Genes: Ppha_1205 or MetaCyc_GHBF_1233_MONOMER
   KEGG R01220

10. 5,10-Methenyltetrahydrofolate 5-hydrolase (decyclizing), EC 3.5.4.9, 6.3.4.3
   H2O + (6R)-5,10-methenyltetrahydrofolate ⇌ H(+) + 10-formyltetrahydrofolate(2-)  (intracellular)
   Genes: Ppha_1205 or MetaCyc_GHBF_1233_MONOMER
   KEGG R01655

11. Formate:tetrahydrofolate ligase (ADP-forming), EC 3.5.4.9, 6.3.4.3
   ATP + formate + (6S)-5,6,7,8-tetrahydrofolate ⇌ 10-formyltetrahydrofolate(2-) + ADP + phosphate  (intracellular)
   Genes: Ppha_2259 or Ppha_2279 or MetaCyc_GHBF_1233_MONOMER
   KEGG R00943

12. citrate hydro-lyase (cis-aconitate-forming), EC 4.2.1.3, 4.2.1.4
   H2O + cis-aconitate(3-) ⇌ citrate  (intracellular)
   Genes: Ppha_0851 or MetaCyc_GHBF_866_MONOMER
   KEGG R01325

13. acetyl-CoA:oxaloacetate C-acetyltransferase [(pro-S)-carboxymethyl-forming, ADP-phosphorylating], EC 2.3.3.8, 4.1.3.6
   CoA + citrate + ATP ⇌ acetyl-CoA(4-) + oxaloacetate + ADP + phosphate  (intracellular)
   Genes: Ppha_1392 or Ppha_1393 or Ppha_2417 or MetaCyc_GHBF_1421_MONOMER
   KEGG R00352

14. Acetate:CoA ligase (AMP-forming), EC 6.2.1.1
   diphosphate(3-) + AMP + acetyl-CoA(4-) ⇌ CoA + acetate + ATP  (intracellular)
   Genes: Ppha_0664 or MetaCyc_GHBF_678_MONOMER
   KEGG R00235

15. ATP:acetate phosphotransferase, EC 2.7.2.1, 2.7.2.15
   acetyl phosphate(2-) + ADP ⇌ acetate + ATP  (intracellular)
   Genes: Ppha_1915 or MetaCyc_GHBF_1954_MONOMER
   KEGG R00315

16. Acetyl-CoA:carbon-dioxide ligase (ADP-forming), EC 6.4.1.2
   H(+) + malonyl-CoA(5-) + ADP + phosphate ⇌ acetyl-CoA(4-) + ATP + bicarbonate  (intracellular)
   Genes: Ppha_2384 or Ppha_2672 or Ppha_2676 or Ppha_2677
   KEGG R00742

17. Pyruvate:carbon-dioxide ligase (ADP-forming), EC 6.4.1.1
   pyruvate + ATP + bicarbonate ⇌ H(+) + oxaloacetate + ADP + phosphate  (intracellular)
   Genes: Ppha_1568 or Ppha_0944
   KEGG R00344

18. phosphate:oxaloacetate carboxy-lyase (adding phosphate;phosphoenolpyruvate-forming), EC 4.1.1.31
   H(+) + oxaloacetate + phosphate ⇌ CO(2) + H2O + phosphoenolpyruvate  (intracellular)
   Genes: Ppha_0683 or Ppha_0050
   KEGG R00345

19. 2-oxoglutarate:ferredoxin oxidoreductase (decarboxylating), EC 1.2.7.3
   2 H(+) + CO(2) + 2 reduced ferredoxin + succinyl-CoA(5-) ⇌ CoA + 2 oxidized ferredoxin + 2-oxoglutarate  (intracellular)
   Genes: Ppha_2670 or Ppha_2671 or Ppha_1797 or Ppha_2010 or Ppha_2011 or Ppha_2012
   KEGG R01197

20. pyruvate:ferredoxin 2-oxidoreductase (CoA-acetylating), EC 1.2.7.-, 1.2.7.1
   H(+) + CO(2) + reduced ferredoxin + acetyl-CoA(4-) ⇌ CoA + oxidized ferredoxin + pyruvate  (intracellular)
   Genes: Ppha_0695 or Ppha_1797 or Ppha_2012
   KEGG R01196

21. ATP:pyruvate,phosphate phosphotransferase, EC 2.7.9.1
   pyruvate + ATP + phosphate ⇌ H(+) + diphosphate(3-) + AMP + phosphoenolpyruvate  (intracellular)
   Genes: Ppha_0629 or MetaCyc_GHBF_643_MONOMER
   KEGG R00206

22. ATP:pyruvate,water phosphotransferase, EC 2.7.9.2
   H2O + pyruvate + ATP ⇌ 2 H(+) + AMP + phosphoenolpyruvate + phosphate  (intracellular)
   Genes: MetaCyc_GHBF_643_MONOMER
   KEGG R00199

23. acetyl-CoA:phosphate acetyltransferase, EC 2.3.1.8
   CoA + acetyl phosphate(2-) ⇌ acetyl-CoA(4-) + phosphate  (intracellular)
   KEGG R00230

24. (R)-Methylmalonyl-CoA CoA-carbonylmutase, EC 5.4.99.2
   succinyl-CoA(5-) ⇌ (R)-methylmalonyl-CoA(5-)  (intracellular)
   Genes: Ppha_1167 or Ppha_1168
   KEGG R00833

25. Methylmalonyl-CoA epimerase, EC 5.1.99.1
   (R)-methylmalonyl-CoA(5-) ⇌ (S)-methylmalonyl-CoA(5-)  (intracellular)
   Genes: Ppha_1170
   KEGG R02765

Subsystem: Carbon fixation pathways in prokaryotes